AGORA2 Escherichia coli IAI1: Pyruvate metabolism
Organism: Escherichia coli IAI1
35 reactions and 69 genes.

- (3S)-citramalyl-CoA(5-) <-> Water + itaconyl-CoA(5-) in the cytosol. L-Citramalyl-CoA hydro-lyase, encoded by ECIAI1_RS19310.
- Aminoacetaldehyde + Water + Nicotinamide adenine dinucleotide <-> Glycine + 2 proton + Nicotinamide adenine dinucleotide - reduced in the cytosol. aldehyde dehydrogenase (aminoacetaldehyde, nad[c]) (EC 1.2.1.3), encoded by WP_000153502.1 or WP_001075690.1 or WP_000115948.1 or WP_000183978.1.
- (R)-Acetoin <-> (S)-Acetoin in the cytosol. (R)-Acetoin racemase, encoded by WP_000816280.1 or ECIAI1_RS17630.
- Carbon dioxide + Nicotinamide adenine dinucleotide - reduced + Succinyl-CoA -> 2-Oxoglutarate + Coenzyme A + Nicotinamide adenine dinucleotide in the cytosol. 2-Oxogluterate synthase (EC 1.2.4.2, 1.8.1.4, 2.3.1.61), encoded by ECIAI1_RS03540 or ECIAI1_RS03545.
- D-Glyceraldehyde + proton + Nicotinamide adenine dinucleotide - reduced <-> Glycerol + Nicotinamide adenine dinucleotide in the cytosol. alcohol dehydrogenase (glycerol) (EC 1.1.1.1), encoded by (WP_000855625.1 or ECIAI1_RS18765 or ECIAI1_RS07535 or ECIAI1_RS01630 or ECIAI1_RS22360 or ECIAI1_RS06425 or WP_000737352.1) or WP_001058807.1.
- (S)-lactaldehyde + Nicotinamide adenine dinucleotide -> proton + methylglyoxal + Nicotinamide adenine dinucleotide - reduced in the cytosol. Alcohol Dehydrogenase (L-Lactaldehyde) (EC 1.1.1.21, 1.1.1.6), encoded by WP_001058807.1.
- Reduced glutathione + methylglyoxal -> (R)-S-lactoylglutathionate(1-) in the cytosol. Lactoylglutathione Lyase (EC 4.4.1.5), encoded by WP_001237797.1 or ECIAI1_RS08640.
- Water + (R)-S-lactoylglutathionate(1-) -> Reduced glutathione + proton + D-lactate in the cytosol. Hydroxyacylglutathione Hydrolase (EC 3.1.2.6), encoded by WP_001052751.1 or ECIAI1_RS01075.
- 2 Ferricytochrome c + D-lactate -> 2 Ferrocytochrome C + 2 proton + Pyruvate in the cytosol. D-Lactate dehydrogenase irreversible (EC 1.1.2.4, 1.1.2.5), encoded by WP_000097390.1 or ECIAI1_RS11150 or ECIAI1_RS07035.
- 2-Oxobutanoate + proton + Pyruvate -> (S)-2-Aceto-2-hydroxybutanoate + Carbon dioxide in the cytosol. 2-aceto-2-hydroxybutanoate synthase (EC 2.2.1.6), encoded by WP_000168480.1.
- Propanal + Pyruvate <-> 4-Hydroxy-2-oxohexanoate in the cytosol. 4-hydroxy-2-oxohexanoate pyruvate-lyase (propanal-forming), encoded by WP_001013499.1 or ECIAI1_RS01760.
- D-lactate + Nicotinamide adenine dinucleotide <-> proton + Nicotinamide adenine dinucleotide - reduced + Pyruvate in the cytosol. D-Lactate Dehydrogenase (EC 1.1.1.28), encoded by (WP_000097390.1 or ECIAI1_RS11150 or ECIAI1_RS07035) or (WP_000097390.1 or ECIAI1_RS07035 or ECIAI1_RS11150).
- Coenzyme A + Pyruvate -> Acetyl-CoA + Formate in the cytosol. pyruvate formate lyase (EC 2.3.1.54), encoded by (ECIAI1_RS16330 or ECIAI1_RS04405 or ECIAI1_RS20730) or (ECIAI1_RS20735 or ECIAI1_RS04810 or ECIAI1_RS04410).
- Acetaldehyde + Coenzyme A + Nicotinamide adenine dinucleotide <-> Acetyl-CoA + proton + Nicotinamide adenine dinucleotide - reduced in the cytosol. acetaldehyde dehydrogenase (acetylating) (EC 1.2.1.10), encoded by WP_000044314.1 or ECIAI1_RS12620 or ECIAI1_RS06425.
- Acetyl-CoA + Carboxybiotin-carboxyl-carrier protein -> Holocarboxylase (biotin covalent bound to Lys residue of apoC) + Malonyl-CoA in the cytosol. Acetyl-CoA:carbon-dioxide ligase (ADP-forming) (EC 6.4.1.2), encoded by ECIAI1_RS12045 and ECIAI1_RS00930.
- Acetyl-CoA + Carbon dioxide + Reduced ferredoxin <-> Coenzyme A + Oxidized ferredoxin + proton + Pyruvate in the cytosol. Pyruvate-flavodoxin oxidoreductase (EC 1.2.7.-) (EC 1.2.7.1), encoded by ECIAI1_RS07020.
- Water + Pyruvate + Ubiquinone-8 -> Acetate + Carbon dioxide + Ubiquinol-8 in the cytosol. pyruvate oxidase (EC 1.2.2.2), encoded by ECIAI1_RS04650.
- Acetate + ATP <-> Acetyl phosphate + ADP in the cytosol. acetate kinase (EC 2.7.2.1), encoded by (ECIAI1_RS16335 or WP_000095707.1 or ECIAI1_RS11945) or (ECIAI1_RS16335 or WP_001297162.1).
- Acetyl phosphate + Water -> Acetate + proton + hydrogenphosphate in the cytosol. acylphosphatase (2) (EC 3.6.1.7), encoded by ECIAI1_RS05155.
- Acetate + Diphosphate -> Acetyl phosphate + hydrogenphosphate in the cytosol. Pyrophosphate:acetate phosphotransferase, encoded by ECIAI1_RS01595 or WP_000661649.1 or WP_000855355.1 or ECIAI1_RS02610.
- Acetyl-CoA + hydrogenphosphate <-> Acetyl phosphate + Coenzyme A in the cytosol. phosphotransacetylase (EC 2.3.1.8), encoded by ECIAI1_RS11950 or WP_000086722.1 or WP_000582960.1.
- proton + O2 + hydrogenphosphate + Pyruvate -> Acetyl phosphate + Carbon dioxide + Hydrogen peroxide in the cytosol. pyruvate oxidase (EC 1.2.3.3), encoded by WP_000815350.1.
- Formate + proton -> Carbon dioxide + Hydrogen in the cytosol. Formate-hydrogen lyase (EC 1.2.1.2, 1.12.1.2), no gene assigned.
- D-lactate + Ubiquinone-8 -> Pyruvate + Ubiquinol-8 in the cytosol. D-lactate dehydrogenase (EC 1.1.2.4), encoded by ECIAI1_RS07035 or ECIAI1_RS11150 or WP_000097390.1.
- Water + (S)-lactaldehyde + Nicotinamide adenine dinucleotide -> 2 proton + L-lactate + Nicotinamide adenine dinucleotide - reduced in the cytosol. Lactaldehyde Dehydrogenase (EC 1.2.1.22), encoded by ECIAI1_RS18760 or ECIAI1_RS07185.
- L-lactate -> Acetaldehyde + Formate in the cytosol. S lactate acetaldehyde lyase formate forming, encoded by ECIAI1_RS22910.
- 2 Ferricytochrome c + L-lactate -> 2 Ferrocytochrome C + 2 proton + Pyruvate in the cytosol. L-Lactate dehydrogenase, irreversible, encoded by ECIAI1_RS18860.
- L-lactate + Ubiquinone-8 -> Pyruvate + Ubiquinol-8 in the cytosol. L-Lactate dehydrogenase (ubiquinone) (EC 1.1.2.3), encoded by ECIAI1_RS18860.
- L-lactate + Menaquinone 8 -> Menaquinol 8 + Pyruvate in the cytosol. L-Lactate dehydrogenase (menaquinone) (EC 1.1.2.3), encoded by ECIAI1_RS18860.
- glycolaldehyde + proton + Nicotinamide adenine dinucleotide - reduced <-> 1,2-Ethanediol + Nicotinamide adenine dinucleotide in the cytosol. Lactaldehyde reductase (glycolaldehyde), encoded by ECIAI1_RS14540 or WP_000013588.1.
- L-malate + Nicotinamide adenine dinucleotide phosphate -> Carbon dioxide + Nicotinamide adenine dinucleotide phosphate - reduced + Pyruvate in the cytosol. Malic Enzyme (NADP) (EC 1.1.1.40), encoded by WP_000342642.1 or ECIAI1_RS12660.
- glycerone + Phosphoenolpyruvate -> Dihydroxyacetone phosphate + Pyruvate in the cytosol. Dihydroxyacetone phosphotransferase (EC 2.7.1.121), encoded by ECIAI1_RS06210 or ECIAI1_RS06210 or ECIAI1_RS06210 or ECIAI1_RS06215 or ECIAI1_RS06210 or ECIAI1_RS06220.
- Dihydroxyacetone phosphate -> methylglyoxal + hydrogenphosphate in the cytosol. Methylglyoxal Synthase (EC 4.2.3.3), encoded by ECIAI1_RS05125 or WP_000424181.1.
- Carbon dioxide + Water + Phosphoenolpyruvate -> proton + Oxaloacetate + hydrogenphosphate in the cytosol. phosphoenolpyruvate carboxylase (EC 4.1.1.31), encoded by ECIAI1_RS20755 or WP_001005579.1.
- Oxaloacetate + Diphosphate -> Carbon dioxide + Phosphoenolpyruvate + hydrogenphosphate in the cytosol. Pyrophosphate:oxaloacetate carboxy-lyase (transphosphorylating), encoded by WP_000338259.1 or ECIAI1_RS15205.

Genes: ECIAI1_RS19310, WP_000153502.1, WP_001075690.1, WP_000115948.1, WP_000183978.1, WP_000044314.1, ECIAI1_RS12620, ECIAI1_RS06425, ECIAI1_RS12045, ECIAI1_RS00930, WP_000168480.1, ECIAI1_RS16335, WP_000095707.1, ECIAI1_RS11945, WP_001297162.1, WP_000816280.1, ECIAI1_RS17630, ECIAI1_RS05155, ECIAI1_RS03540, ECIAI1_RS03545, WP_000855625.1, ECIAI1_RS18765, ECIAI1_RS07535, ECIAI1_RS01630, ECIAI1_RS22360, WP_000737352.1, WP_001058807.1, ECIAI1_RS06210, ECIAI1_RS06215, ECIAI1_RS06220, WP_000097390.1, ECIAI1_RS11150, ECIAI1_RS07035, WP_001052751.1, ECIAI1_RS01075, WP_001013499.1, ECIAI1_RS01760, ECIAI1_RS22910, ECIAI1_RS18760, ECIAI1_RS07185, ECIAI1_RS14540, WP_000013588.1, WP_001237797.1, ECIAI1_RS08640, ECIAI1_RS18860, WP_000342642.1, ECIAI1_RS12660, ECIAI1_RS05125, WP_000424181.1, ECIAI1_RS16330, ECIAI1_RS04405, ECIAI1_RS20730, ECIAI1_RS20735, ECIAI1_RS04810, ECIAI1_RS04410, ECIAI1_RS07020, ECIAI1_RS04650, ECIAI1_RS20755, WP_001005579.1, ECIAI1_RS01595, WP_000661649.1, WP_000855355.1, ECIAI1_RS02610, WP_000338259.1, ECIAI1_RS15205, ECIAI1_RS11950, WP_000086722.1, WP_000582960.1, WP_000815350.1